One subsystem of Model Exported from COBRA Toolbox (emilpaulitz/PCM), a genome-scale metabolic model of an organism or community that the file does not name: 3 reactions and 2 genes.

- Adenosine 5-triphosphate + Uridine diphosphate → Adenosine 5-diphosphate + Uridine triphosphate in the chloroplast. ATP:UDP phosphotransferase (EC 2.7.4.6), encoded by ATBla_1_5G61990.
- Adenosine 5-diphosphate + Uridine diphosphate → Adenosine 5-triphosphate + Uridine 5-phosphate in the chloroplast. ATP:UMP phosphotransferase (reversible), encoded by ATBla_1_3G27880.
- Adenosine 5-triphosphate + Uridine 5-phosphate → Adenosine 5-diphosphate + Uridine diphosphate in the chloroplast. ATP:UMP phosphotransferase, encoded by ATBla_1_3G27880.

Genes: ATBla_1_5G61990, ATBla_1_3G27880

Subsystem: MetaCyc:UTP and CTP de novo biosynthesis